One subsystem of AGORA2 Shigella sonnei 53G, a genome-scale metabolic model of Shigella sonnei 53G, version 2.01: 22 reactions and 33 genes.

reaction | equation | compartment | EC | gene rule | PMID
acetaldehyde dehydrogenase (acetylating) | Acetaldehyde + CoA + NAD+ <=> Acetyl-CoA + H+ + NADH | cytosol | 1.2.1.10 | Shigella_sonnei_53G__.RAST.CDS.2264 or Shigella_sonnei_53G__.RAST.CDS.2913 | -
Acetyl-CoA:carbon-dioxide ligase (ADP-forming) | Acetyl-CoA + Carboxybiotin-carboxyl-carrier protein => Holocarboxylase (biotin covalent bound to Lys residue of apoC) + Malonyl-CoA | cytosol | 6.4.1.2 | Shigella_sonnei_53G__.RAST.CDS.207 and Shigella_sonnei_53G__.RAST.CDS.2728 | -
Pyruvate-flavodoxin oxidoreductase (EC 1.2.7.-) | Acetyl-CoA + CO2 + Reduced ferredoxin <=> CoA + Oxidized ferredoxin + H+ + Pyruvate | cytosol | 1.2.7.1 | Shigella_sonnei_53G__.RAST.CDS.2016 | -
D-Lactate Dehydrogenase | D-lactate + NAD+ <=> H+ + NADH + Pyruvate | cytosol | 1.1.1.28 | Shigella_sonnei_53G__.RAST.CDS.2013 or Shigella_sonnei_53G__.RAST.CDS.2524 | -
pyruvate formate lyase | CoA + Pyruvate => Acetyl-CoA + Formate | cytosol | 2.3.1.54 | (Shigella_sonnei_53G__.RAST.CDS.4731 or Shigella_sonnei_53G__.RAST.CDS.3767 or Shigella_sonnei_53G__.RAST.CDS.952 or Shigella_sonnei_53G__.RAST.CDS.4732 or Shigella_sonnei_53G__.RAST.CDS.863) or (Shigella_sonnei_53G__.RAST.CDS.864 or Shigella_sonnei_53G__.RAST.CDS.951 or Shigella_sonnei_53G__.RAST.CDS.4733) | -
phosphotransacetylase | Acetyl-CoA + phosphate <=> Acetyl phosphate + CoA | cytosol | 2.3.1.8 | Shigella_sonnei_53G__.RAST.CDS.2709 | -
acetate kinase | Acetate + ATP <=> Acetyl phosphate + ADP | cytosol | 2.7.2.1 | Shigella_sonnei_53G__.RAST.CDS.3768 or Shigella_sonnei_53G__.RAST.CDS.2708 | -
acylphosphatase (2) | Acetyl phosphate + H2O => Acetate + H+ + phosphate | cytosol | 3.6.1.7 | Shigella_sonnei_53G__.RAST.CDS.1030 | -
pyruvate oxidase | H2O + Pyruvate + Ubiquinone-8 => Acetate + CO2 + Ubiquinol-8 | cytosol | 1.2.2.2 | Shigella_sonnei_53G__.RAST.CDS.917 | -
2-Oxogluterate synthase | CO2 + NADH + Succinyl-CoA => 2-Oxoglutarate + CoA + NAD+ | cytosol | 1.2.4.2, 1.8.1.4, 2.3.1.61 | Shigella_sonnei_53G__.RAST.CDS.706 or Shigella_sonnei_53G__.RAST.CDS.707 | -
alcohol dehydrogenase (glycerol) | D-Glyceraldehyde + H+ + NADH <=> Glycerol + NAD+ | cytosol | 1.1.1.1 | Shigella_sonnei_53G__.RAST.CDS.4605 or Shigella_sonnei_53G__.RAST.CDS.2264 or Shigella_sonnei_53G__.RAST.CDS.5083 or Shigella_sonnei_53G__.RAST.CDS.335 | -
Lactaldehyde Dehydrogenase | H2O + (S)-lactaldehyde + NAD+ => 2 H+ + L-lactate + NADH | cytosol | 1.2.1.22 | Shigella_sonnei_53G__.RAST.CDS.1994 or Shigella_sonnei_53G__.RAST.CDS.1995 | -
L-Lactate dehydrogenase, irreversible | 2 Ferricytochrome c + L-lactate => 2 Ferrocytochrome C + 2 H+ + Pyruvate | cytosol | - | Shigella_sonnei_53G__.RAST.CDS.4335 | -
L-Lactate dehydrogenase (ubiquinone) | L-lactate + Ubiquinone-8 => Pyruvate + Ubiquinol-8 | cytosol | 1.1.2.3 | Shigella_sonnei_53G__.RAST.CDS.4335 | -
L-Lactate dehydrogenase (menaquinone) | L-lactate + Menaquinone 8 => Menaquinol 8 + Pyruvate | cytosol | 1.1.2.3 | Shigella_sonnei_53G__.RAST.CDS.4335 | -
Malic Enzyme (NADP) | L-malate + NADP+ => CO2 + NADPH + Pyruvate | cytosol | 1.1.1.40 | Shigella_sonnei_53G__.RAST.CDS.2921 | -
Methylglyoxal Synthase | Dihydroxyacetone phosphate => methylglyoxal + phosphate | cytosol | 4.2.3.3 | Shigella_sonnei_53G__.RAST.CDS.1022 | -
Lactoylglutathione Lyase | Reduced glutathione + methylglyoxal => (R)-S-lactoylglutathionate(1-) | cytosol | 4.4.1.5 | Shigella_sonnei_53G__.RAST.CDS.1721 | -
Hydroxyacylglutathione Hydrolase | H2O + (R)-S-lactoylglutathionate(1-) => Reduced glutathione + H+ + D-lactate | cytosol | 3.1.2.6 | Shigella_sonnei_53G__.RAST.CDS.230 | -
D-Lactate dehydrogenase irreversible | 2 Ferricytochrome c + D-lactate => 2 Ferrocytochrome C + 2 H+ + Pyruvate | cytosol | 1.1.2.4, 1.1.2.5 | Shigella_sonnei_53G__.RAST.CDS.2013 or Shigella_sonnei_53G__.RAST.CDS.2524 | -
D-lactate dehydrogenase | D-lactate + Ubiquinone-8 => Pyruvate + Ubiquinol-8 | cytosol | 1.1.2.4 | Shigella_sonnei_53G__.RAST.CDS.2013 or Shigella_sonnei_53G__.RAST.CDS.2524 | -
phosphoenolpyruvate carboxylase, reversible | H+ + Oxaloacetate + phosphate <=> CO2 + H2O + Phosphoenolpyruvate | cytosol | 4.1.1.31 | Shigella_sonnei_53G__.RAST.CDS.4737 | -

Subsystem: Pyruvate metabolism